940296.3 (emmamglass/PATHGENN): Pentose phosphate pathway
Organism: Neisseria gonorrhoeae TCDC-NG08107
16 reactions and 16 genes.
The model file names no subsystems; reactions are grouped by the subsystem or pathway that their identifiers have in BiGG, VMH, KEGG or MetaCyc, so a group may be only a fragment of its pathway.
The model names genes by KEGG entries, such as ngk:NGK_1177. These are probably homologs, not this organism's own genes.

1. 2-Dehydro-3-Deoxy-D-Gluconate-6-Phosphate D-Glyceraldehyde-3-Phosphate-Lyase (rxn03884_c), EC 4.1.2.-, 4.1.2.14
   2-Keto-3-deoxy-6-phosphogluconate ⇌ Pyruvate + Glyceraldehyde3-phosphate  (cytosol)
   Genes: ngk:NGK_1177

2. Transaldolase (rxn33318_c), EC 2.2.1.2
   Glyceraldehyde3-phosphate + Sedoheptulose7-phosphate ⇌ D-fructose-6-phosphate + D-Erythrose4-phosphate  (cytosol)
   Genes: ngo:NGO1610

3. D-Fructose 6-phosphate:D-glyceraldehyde-3-phosphate glycolaldehyde transferase (rxn27536_c), EC 2.2.1.1
   D-Xylulose5-phosphate + D-Erythrose4-phosphate ⇌ Glyceraldehyde3-phosphate + 6-O-phosphonato-beta-D-fructofuranose  (cytosol)
   Genes: ngo:NGO1028

4. Transketolase (rxn34273_c), EC 2.2.1.1
   D-Xylulose5-phosphate + alpha-D-Ribose 5-phosphate ⇌ Glyceraldehyde3-phosphate + Sedoheptulose7-phosphate  (cytosol)
   Genes: ngo:NGO1028

5. Phosphoglucomutase (rxn34262_c), EC 5.4.2.2, 5.4.2.7
   Ribose 1-phosphate ⇌ alpha-D-Ribose 5-phosphate  (cytosol)
   Genes: salx:SALLE_v1c03860 or ngo:NGO0375

6. ATP:(R)-glycerate 2-phosphotransferase (rxn27876_c), EC 2.7.1.-, 2.7.1.165, 2.7.1.31
   Glycerate + ATP ⇌ 2-Phospho-D-glycerate + ADP + H+  (cytosol)
   Genes: tni:TVNIR_3182 or ngk:NGK_1389

7. 6-phosphoglucose dehydrogenase (rxn38115_c), EC 1.1.1.49
   NADP + beta-D-Glucose 6-phosphate ⇌ NADPH + H+ + 6-phospho-D-glucono-1-5-lactone  (cytosol)
   Genes: ngk:NGK_1174

8. 6-Phosphogluconolactonase (rxn19018_c), EC 3.1.1.31
   6-phospho-D-glucono-1-5-lactone + H2O ⇌ H+ + 6-Phospho-D-gluconate  (cytosol)
   Genes: ngo:NGO0716

9. Phosphogluconate Dehydrogenase (Decarboxylating) (rxn38009_c), EC 1.1.1.351, 1.1.1.44
   6-Phospho-D-gluconate + NADP ⇌ CO2 + D-Ribulose5-phosphate + NADPH  (cytosol)
   Genes: ngo:NGO1914

10. 5-phosphoribose isomerase (rxn38284_c), EC 5.3.1.6
   ribose-5-phosphate ⇌ D-Ribulose5-phosphate  (cytosol)
   Genes: ngo:NGO0970

11. Erythrose-4-Phosphate Epimerase (rxn28146_c), EC 5.1.3.1
   D-Ribulose5-phosphate ⇌ D-Xylulose5-phosphate  (cytosol)
   Genes: ngk:NGK_1119

12. 6-Phospho-D-gluconate hydro-lyase(2-dehydro-3-deoxy-6-phospho-D-gluconate-forming) (rxn15296_c), EC 4.2.1.12
   6-Phospho-D-gluconate → 2-Dehydro-3-deoxy-D-galactonate 6-phosphate + H2O  (cytosol)
   Genes: ngo:NGO0714

13. Gluconokinase (rxn34226_c), EC 2.7.1.12
   GLCN + ATP ⇌ ADP + H+ + 6-Phospho-D-gluconate  (cytosol)
   Genes: ngk:NGK_2538

14. Ribokinase (rxn33469_c), EC 2.7.1.15
   D-Ribose + ATP ⇌ ADP + H+ + ribose-5-phosphate  (cytosol)
   Genes: pmr:PMI1528

15. 5-phosphoribose pyrophosphorylase (rxn38273_c), EC 2.7.6.1
   ribose-5-phosphate + ATP ⇌ AMP + H+ + PRPP  (cytosol)
   Genes: ngk:NGK_0611

16. Deoxyribokinase (rxn01987_c), EC 2.7.1.15
   deoxyribose-5-phosphate + ADP + H+ ⇌ Thyminose + ATP  (cytosol)
   Genes: pmr:PMI1528

Genes: ngo:NGO1610, ngk:NGK_1177, ngo:NGO1914, ngk:NGK_0611, salx:SALLE_v1c03860, ngo:NGO0375, ngo:NGO0716, ngo:NGO1028, tni:TVNIR_3182, ngk:NGK_1389, ngk:NGK_1174, ngo:NGO0714, ngo:NGO0970, pmr:PMI1528, ngk:NGK_1119, ngk:NGK_2538